One subsystem of AGORA2 Enterococcus faecalis B3053, a genome-scale metabolic model of Enterococcus faecalis B3053, version 2.01: 174 reactions and 181 genes (part 2 of 2).

- ATP [cytosol] + Glycylphenylalanine [extracellular space] + H2O [cytosol] → ADP [cytosol] + Glycylphenylalanine [cytosol] + H+ [cytosol] + phosphate [cytosol]. Glycyl-L-phenylalanine transport via ABC system, encoded by (SAQ_RS06050 or SAQ_RS10450) or (SAQ_RS10440 or SAQ_RS06040) or (SAQ_RS06055 or SAQ_RS10445) or (SAQ_RS11245 or SAQ_RS05920 or SAQ_RS18760 or SAQ_RS14755 or SAQ_RS13445 or SAQ_RS10425 or SAQ_RS07290 or SAQ_RS06970 or SAQ_RS04560 or SAQ_RS05725 or SAQ_RS09970 or SAQ_RS06035).
- ATP [cytosol] + Glycylproline [extracellular space] + H2O [cytosol] → ADP [cytosol] + Glycylproline [cytosol] + H+ [cytosol] + phosphate [cytosol]. Glycyl-L-proline transport via ABC system, encoded by (SAQ_RS06050 or SAQ_RS10450) or (SAQ_RS06040 or SAQ_RS10440) or (SAQ_RS10445 or SAQ_RS06055) or (SAQ_RS09970 or SAQ_RS04560 or SAQ_RS06035 or SAQ_RS05725 or SAQ_RS10425 or SAQ_RS06970 or SAQ_RS07290 or SAQ_RS11245 or SAQ_RS05920 or SAQ_RS18760 or SAQ_RS13445 or SAQ_RS14755).
- ATP [cytosol] + Glycyl-L-tyrosine [extracellular space] + H2O [cytosol] → ADP [cytosol] + Glycyl-L-tyrosine [cytosol] + H+ [cytosol] + phosphate [cytosol]. Glycyl-L-tyrosine transport via ABC system, encoded by (SAQ_RS06050 or SAQ_RS10450) or (SAQ_RS10440 or SAQ_RS06040) or (SAQ_RS10445 or SAQ_RS06055) or (SAQ_RS04560 or SAQ_RS05725 or SAQ_RS06035 or SAQ_RS09970 or SAQ_RS10425 or SAQ_RS06970 or SAQ_RS07290 or SAQ_RS18760 or SAQ_RS13445 or SAQ_RS14755 or SAQ_RS11245 or SAQ_RS05920).
- Glycine [extracellular space] + H+ [extracellular space] ⇌ Glycine [cytosol] + H+ [cytosol]. Glycine Reversible Transport via Proton Symport, encoded by 1157363.3.1078_7.peg.
- Guanine [extracellular space] + H+ [extracellular space] → Guanine [cytosol] + H+ [cytosol]. guanine transport in via proton symport, no gene assigned.
- H2O [extracellular space] ⇌ H2O [cytosol]. H2O Transport via Diffusion, no gene assigned.
- ATP [cytosol] + H2O [cytosol] + Protoheme [extracellular space] → ADP [cytosol] + H+ [cytosol] + Protoheme [cytosol] + phosphate [cytosol]. Heme transport via ABC system (EC 3.6.3.41), no gene assigned.
- ATP [cytosol] + H2O [cytosol] + Hg2+ [cytosol] → ADP [cytosol] + H+ [cytosol] + Hg2+ [extracellular space] + phosphate [cytosol]. Mercury (Hg+2) ABC transporter, encoded by SAQ_RS10270 or SAQ_RS18300 or SAQ_RS09745 or SAQ_RS12900.
- H+ [extracellular space] + L-histidine [extracellular space] ⇌ H+ [cytosol] + L-histidine [cytosol]. L-histidine reversible transport via proton symport, no gene assigned.
- 4-Amino-5-hydroxymethyl-2-methylpyrimidine [extracellular space] + ATP [cytosol] + H2O [cytosol] → 4-Amino-5-hydroxymethyl-2-methylpyrimidine [cytosol] + ADP [cytosol] + H+ [cytosol] + phosphate [cytosol]. Hydroxymethylpyrimidine transport via ABC, encoded by 1157363.3.1901.peg.
- Hypoxanthine [extracellular space] ⇌ Hypoxanthine [cytosol]. Hypoxanthine Transport, encoded by SAQ_RS20565 or SAQ_RS11085.
- H+ [extracellular space] + L-isoleucine [extracellular space] ⇌ H+ [cytosol] + L-isoleucine [cytosol]. L-isoleucine reversible transport via proton symport, encoded by SAQ_RS05195.
- H+ [extracellular space] + Lactulose [extracellular space] ⇌ H+ [cytosol] + Lactulose [cytosol]. Lactulose transport via proton symport, no gene assigned.
- ATP [cytosol] + H2O [cytosol] + Lactose [extracellular space] → ADP [cytosol] + H+ [cytosol] + Lactose [cytosol] + phosphate [cytosol]. lactose transport via ABC system (import), no gene assigned.
- H+ [extracellular space] + L-leucine [extracellular space] ⇌ H+ [cytosol] + L-leucine [cytosol]. L-leucine reversible transport via proton symport, encoded by SAQ_RS05195.
- H+ [extracellular space] + L-lysine [extracellular space] ⇌ H+ [cytosol] + L-lysine [cytosol]. L-lysine reversible transport via proton symport, encoded by 1157363.3.239_25.peg.
- H+ [extracellular space] + L-lactate [extracellular space] ⇌ H+ [cytosol] + L-lactate [cytosol]. L-Lactate Reversible Transport via Proton Symport, no gene assigned.
- ATP [cytosol] + H2O [cytosol] + Maltohexaose [extracellular space] → ADP [cytosol] + H+ [cytosol] + Maltohexaose [cytosol] + phosphate [cytosol]. maltohexaose transport via ABC system, encoded by SAQ_RS12630 or SAQ_RS12625 or SAQ_RS12635.
- ATP [cytosol] + H2O [cytosol] + maltotriose [extracellular space] → ADP [cytosol] + H+ [cytosol] + maltotriose [cytosol] + phosphate [cytosol]. Maltotriose transport via ABC system (EC 3.6.3), encoded by SAQ_RS12635 and SAQ_RS12630 and unknown gene and SAQ_RS12625.
- ATP [cytosol] + H2O [cytosol] + Maltose [extracellular space] → ADP [cytosol] + H+ [cytosol] + Maltose [cytosol] + phosphate [cytosol]. maltose transport via ABC system (EC 3.6.3.19), encoded by (SAQ_RS16820 and SAQ_RS16815 and SAQ_RS16825) or SAQ_RS10580 or (SAQ_RS12635 and SAQ_RS12630 and SAQ_RS12625).
- Maltose [extracellular space] + Phosphoenolpyruvate [cytosol] → Maltose 6-phosphate [cytosol] + Pyruvate [cytosol]. maltose transport via PEP:Pyr PTS, encoded by (SAQ_RS04395 or SAQ_RS10675) and SAQ_RS09520 and unknown gene and (SAQ_RS10675 or SAQ_RS04395).
- H+ [extracellular space] + L-malate [extracellular space] ⇌ H+ [cytosol] + L-malate [cytosol]. L-malate reversible transport via proton symport, no gene assigned.
- ATP [cytosol] + H2O [cytosol] + D-Mannose [extracellular space] → ADP [cytosol] + H+ [cytosol] + D-Mannose [cytosol] + phosphate [cytosol]. mannose transport via ABC transporter, no gene assigned.
- D-Mannose [extracellular space] + Phosphoenolpyruvate [cytosol] → D-Mannose 6-phosphate [cytosol] + Pyruvate [cytosol]. D-mannose transport via PEP:Pyr PTS, encoded by (SAQ_RS05670 or SAQ_RS04370 or SAQ_RS15500 or SAQ_RS06525) or ((SAQ_RS15510 or SAQ_RS08315 or SAQ_RS05680 or SAQ_RS04360 or SAQ_RS04355 or SAQ_RS21140) and SAQ_RS09520 and (SAQ_RS06520 or SAQ_RS15505 or SAQ_RS04365 or SAQ_RS05675) and (SAQ_RS15515 or SAQ_RS05690 or SAQ_RS04360) and unknown gene).
- ATP [cytosol] + H2O [cytosol] + L-methionyl-L-alanine [extracellular space] → ADP [cytosol] + H+ [cytosol] + L-methionyl-L-alanine [cytosol] + phosphate [cytosol]. L-methionyl-L-alanine transport via ABC system, encoded by (SAQ_RS06050 or SAQ_RS10450) or (SAQ_RS06040 or SAQ_RS10440) or (SAQ_RS06055 or SAQ_RS10445) or (SAQ_RS18760 or SAQ_RS14755 or SAQ_RS13445 or SAQ_RS11245 or SAQ_RS05920 or SAQ_RS10425 or SAQ_RS06970 or SAQ_RS07290 or SAQ_RS04560 or SAQ_RS05725 or SAQ_RS06035 or SAQ_RS09970).
- ATP [cytosol] + H2O [cytosol] + D-Methionine [extracellular space] → ADP [cytosol] + H+ [cytosol] + D-Methionine [cytosol] + phosphate [cytosol]. D-methionine transport via ABC system, encoded by unknown gene and (SAQ_RS16120 or SAQ_RS17870 or SAQ_RS06450) and (SAQ_RS16125 or SAQ_RS17875).
- ATP [cytosol] + H2O [cytosol] + L-Methionine Sulfoxide [extracellular space] → ADP [cytosol] + H+ [cytosol] + L-Methionine Sulfoxide [cytosol] + phosphate [cytosol]. L-methionine S-oxide transport via ABC system, encoded by unknown gene and (SAQ_RS17870 or SAQ_RS16120 or SAQ_RS06450) and (SAQ_RS17875 or SAQ_RS16125).
- ATP [cytosol] + H2O [cytosol] + L-methionine-R-sulfoxide [extracellular space] → ADP [cytosol] + H+ [cytosol] + L-methionine-R-sulfoxide [cytosol] + phosphate [cytosol]. L-methionine R-oxide transport via ABC system, encoded by (SAQ_RS06450 or SAQ_RS16120 or SAQ_RS17870) and (SAQ_RS16125 or SAQ_RS17875) and unknown gene.
- ATP [cytosol] + H2O [cytosol] + L-methionine [extracellular space] → ADP [cytosol] + H+ [cytosol] + L-methionine [cytosol] + phosphate [cytosol]. L-methionine transport via ABC system, encoded by 1157363.3.2078_28.peg or 1157363.3.2080_26.peg or 1157363.3.3053_23.peg.
- Menaquinone 8 [cytosol] ⇌ Menaquinone 8 [extracellular space]. Menaquinone Secretion/ Uptake (Menaquinone 8), no gene assigned.
- D-Mannitol [extracellular space] + Phosphoenolpyruvate [cytosol] → D-Mannitol 1-phosphate [cytosol] + Pyruvate [cytosol]. mannitol transport via PEP:Pyr PTS, encoded by unknown gene and SAQ_RS09520 and (SAQ_RS08095 or SAQ_RS08080) and (SAQ_RS08090 or SAQ_RS08070) and (SAQ_RS08090 or SAQ_RS08070).
- ATP [cytosol] + H2O [cytosol] + Mn2+ [extracellular space] → ADP [cytosol] + H+ [cytosol] + Mn2+ [cytosol] + phosphate [cytosol]. manganese transport via ABC system (EC 3.6.3.35), encoded by (SAQ_RS08870 or SAQ_RS16100) and (SAQ_RS08865 or SAQ_RS16095) and (SAQ_RS16090 or SAQ_RS08860) and unknown gene.
- H+ [extracellular space] + Mn2+ [extracellular space] → H+ [cytosol] + Mn2+ [cytosol]. manganese transport in via proton symport, encoded by SAQ_RS11230 or SAQ_RS15265.
- Menaquinone 7 [cytosol] → Menaquinone 7 [extracellular space]. Menaquinone 7 secretion, no gene assigned.
- 5-Methyltetrahydrofolate [cytosol] → 5-Methyltetrahydrofolate [extracellular space]. Transport of Thf, Extracellular, no gene assigned.
- ATP [cytosol] + H2O [cytosol] + Nicotinate [extracellular space] → ADP [cytosol] + H+ [cytosol] + Nicotinate [cytosol] + phosphate [cytosol]. Nicotinic acid transport in via ABC transporter, encoded by 1157363.3.919.peg.
- H+ [extracellular space] + Sodium [cytosol] ⇌ H+ [cytosol] + Sodium [extracellular space]. Sodium Proton Antiporter (H:Na Is 1:1), encoded by (SAQ_RS13730 or SAQ_RS07540) or ((SAQ_RS13730 or SAQ_RS07540) and unknown gene).
- Ammonium [extracellular space] ⇌ Ammonium [cytosol]. Transport of Ammonium ion (EC 3.2.1.18), no gene assigned.
- NMN [extracellular space] → NMN [cytosol]. NMN permease, encoded by 1157363.3.731_8.peg.
- O2 [extracellular space] → O2 [cytosol]. O2 transport in via diffusion, no gene assigned.
- ATP [cytosol] + H2O [cytosol] + Lead [cytosol] → ADP [cytosol] + H+ [cytosol] + Lead [extracellular space] + phosphate [cytosol]. Lead (Pb+2) ABC transporter, encoded by SAQ_RS18300 or SAQ_RS10270 or SAQ_RS09745 or SAQ_RS12900.
- ATP [cytosol] + H2O [cytosol] + phosphate [extracellular space] → ADP [cytosol] + H+ [cytosol] + 2 phosphate [cytosol]. phosphate transport via ABC system (EC 3.6.3.27), encoded by (SAQ_RS14345 or SAQ_RS14605) and (SAQ_RS14590 or SAQ_RS14585) and SAQ_RS14600 and SAQ_RS14595.
- H+ [extracellular space] + phosphate [extracellular space] ⇌ H+ [cytosol] + phosphate [cytosol]. Transport of Orthophosphate (EC 3.2.1.18), encoded by SAQ_RS17615.
- ATP [cytosol] + H2O [cytosol] + (R)-Pantothenate [extracellular space] → ADP [cytosol] + H+ [cytosol] + phosphate [cytosol] + (R)-Pantothenate [cytosol]. Pantothenate transport via ECF transporter, no gene assigned.
- H+ [cytosol] + Diphosphate [cytosol] → H+ [extracellular space] + Diphosphate [extracellular space]. Diphosphate export via proton symport, encoded by SAQ_RS17615.
- ATP [cytosol] + H2O [cytosol] + L-proline [extracellular space] → ADP [cytosol] + H+ [cytosol] + phosphate [cytosol] + L-proline [cytosol]. L-proline transport via ABC system, encoded by SAQ_RS09340 or SAQ_RS09345.
- ATP [cytosol] + H2O [cytosol] + Putrescine [extracellular space] → ADP [cytosol] + H+ [cytosol] + phosphate [cytosol] + Putrescine [cytosol]. Putrescine-ABC transport (EC 3.6.3.31), encoded by (SAQ_RS18420 or SAQ_RS12005) and (SAQ_RS18415 or SAQ_RS12010) and unknown gene and (SAQ_RS12020 or SAQ_RS18410) and unknown gene and (SAQ_RS12015 or SAQ_RS18425) and unknown gene.
- ATP [cytosol] + H2O [cytosol] + Pyridoxamine [extracellular space] → ADP [cytosol] + H+ [cytosol] + phosphate [cytosol] + Pyridoxamine [cytosol]. Pyridoxamine transport via ECF transporter, no gene assigned.
- ATP [cytosol] + H2O [cytosol] + Pyridoxine [extracellular space] → ADP [cytosol] + H+ [cytosol] + phosphate [cytosol] + Pyridoxine [cytosol]. Pyridoxine transport via ECF transporter, no gene assigned.
- ATP [cytosol] + H2O [cytosol] + Pyridoxal [extracellular space] → ADP [cytosol] + H+ [cytosol] + phosphate [cytosol] + Pyridoxal [cytosol]. Pyridoxal transport via ECF transporter, no gene assigned.
- ATP [cytosol] + H2O [cytosol] + Ubiquinone-8 [extracellular space] → ADP [cytosol] + H+ [cytosol] + phosphate [cytosol] + Ubiquinone-8 [cytosol]. Ubiquinone-8 uptake via ABC transporter, no gene assigned.
- R406 [cytosol] → R406 [extracellular space]. beta-glucuronidase reaction product export R406, no gene assigned.
- H+ [extracellular space] + R788 (Fostamatinib) [extracellular space] → H+ [cytosol] + R788 (Fostamatinib) [cytosol]. R788 (Fostamatinib) transport in via proton symport, no gene assigned.
- H+ [extracellular space] + Riboflavin [extracellular space] → H+ [cytosol] + Riboflavin [cytosol]. riboflavin transport in via proton symport, encoded by SAQ_RS13570.
- Riboflavin [extracellular space] ⇌ Riboflavin [cytosol]. Postulated Transport Reaction, encoded by 1157363.3.1337.peg.
- Phosphoenolpyruvate [cytosol] + Salicin [extracellular space] → Pyruvate [cytosol] + Salicin 6-phosphate [cytosol]. salicin transport via PEP:Pyr PTS, encoded by unknown gene and (SAQ_RS13885 or SAQ_RS07420 or SAQ_RS18180) and (SAQ_RS13885 or SAQ_RS07420 or SAQ_RS18180) and (SAQ_RS18180 or SAQ_RS07420 or SAQ_RS13885) and SAQ_RS09520.
- Phosphoenolpyruvate [cytosol] + D-glucitol [extracellular space] → Pyruvate [cytosol] + D-Sorbitol 6-phosphate [cytosol]. D sorbitol transport via PEPPyr PTS, encoded by SAQ_RS04130 and SAQ_RS09520 and SAQ_RS04125 and SAQ_RS04120 and unknown gene.
- H+ [extracellular space] + L-serine [extracellular space] ⇌ H+ [cytosol] + L-serine [cytosol]. L-serine reversible transport via proton symport, no gene assigned.
- H+ [extracellular space] + sulfate [extracellular space] ⇌ H+ [cytosol] + sulfate [cytosol]. sulfate transport in via proton symport, encoded by SAQ_RS05545 or SAQ_RS10495.
- ATP [cytosol] + H2O [cytosol] + Spermidine [extracellular space] → ADP [cytosol] + H+ [cytosol] + phosphate [cytosol] + Spermidine [cytosol]. spermidine transport via ABC system (EC 3.6.3.31), encoded by (SAQ_RS12015 or SAQ_RS18425) and unknown genes and (SAQ_RS12005 or SAQ_RS18420) and unknown gene and (SAQ_RS18415 or SAQ_RS12010) and (SAQ_RS12020 or SAQ_RS18410).
- H+ [extracellular space] + Succinate [extracellular space] ⇌ H+ [cytosol] + Succinate [cytosol]. succinate transport via proton symport, no gene assigned.
- Phosphoenolpyruvate [cytosol] + Sucrose [extracellular space] → Pyruvate [cytosol] + Sucrose 6-phosphate [cytosol]. sucrose transport via PEP:Pyr PTS (EC 2.7.1.69), encoded by unknown gene and SAQ_RS09520 and (SAQ_RS08720 or SAQ_RS17580 or SAQ_RS13855) and (SAQ_RS17580 or SAQ_RS13855 or SAQ_RS08720).
- 5,6,7,8-Tetrahydrofolate [cytosol] → 5,6,7,8-Tetrahydrofolate [extracellular space]. Tetrahydrofolate secretion, no gene assigned.
- ATP [cytosol] + H2O [cytosol] + Thiamin [extracellular space] → ADP [cytosol] + H+ [cytosol] + phosphate [cytosol] + Thiamin [cytosol]. thiamine transport via ABC system, encoded by 1157363.3.2918.peg.
- H+ [cytosol] + Thiamin [extracellular space] ⇌ H+ [extracellular space] + Thiamin [cytosol]. Thiamine Transport in via Proton Antiport, encoded by SAQ_RS06795.
- H+ [extracellular space] + L-threonine [extracellular space] ⇌ H+ [cytosol] + L-threonine [cytosol]. L-threonine reversible transport via proton symport, no gene assigned.
- H+ [extracellular space] + Trimethylamine N-oxide [extracellular space] ⇌ H+ [cytosol] + Trimethylamine N-oxide [cytosol]. Trimethylamine N-oxide transport via proton symport, reversible, no gene assigned.
- H+ [extracellular space] + trimethylamine [extracellular space] ⇌ H+ [cytosol] + trimethylamine [cytosol]. Trimethylamine transport via proton symport, reversible, no gene assigned.
- Phosphoenolpyruvate [cytosol] + Trehalose [extracellular space] → Pyruvate [cytosol] + alpha,alpha-Trehalose 6-phosphate [cytosol]. trehalose transport via PEP:Pyr PTS (EC 2.7.1.69), encoded by unknown gene and SAQ_RS16775 and SAQ_RS09520 and SAQ_RS16775.
- H+ [extracellular space] + L-tryptophan [extracellular space] ⇌ H+ [cytosol] + L-tryptophan [cytosol]. L-tryptophan reversible transport via proton symport, no gene assigned.
- H+ [extracellular space] + Tyramine [extracellular space] ⇌ H+ [cytosol] + Tyramine [cytosol]. Tyramine transport in via proton symport reversible, no gene assigned.
- H+ [extracellular space] + L-tyrosine [extracellular space] ⇌ H+ [cytosol] + L-tyrosine [cytosol]. L-tyrosine reversible transport via proton symport, encoded by 1157363.3.630.peg.
- H+ [extracellular space] + uracil [extracellular space] → H+ [cytosol] + uracil [cytosol]. uracil transport in via proton symport, encoded by SAQ_RS06795 or SAQ_RS14420.
- H+ [extracellular space] + L-valine [extracellular space] ⇌ H+ [cytosol] + L-valine [cytosol]. L-valine reversible transport via proton symport, encoded by SAQ_RS05195.
- H+ [extracellular space] + Xanthine [extracellular space] → H+ [cytosol] + Xanthine [cytosol]. xanthine transport in via proton symport, encoded by 1157363.3.2225.peg.
- ATP [cytosol] + H2O [cytosol] + Zinc [extracellular space] → ADP [cytosol] + H+ [cytosol] + phosphate [cytosol] + Zinc [cytosol]. zinc transport via ABC system (EC 3.6.3.5), encoded by SAQ_RS04535 and SAQ_RS04540 and SAQ_RS04530.
- L-glutamate [extracellular space] + Sodium [extracellular space] → L-glutamate [cytosol] + Sodium [cytosol]. Major Facilitator (Mfs) Tcdb:2.A.18.6.3, encoded by SAQ_RS07980.
- Chloride [extracellular space] ⇌ Chloride [cytosol]. Major Facilitator(MFS) TCDB:2.A.1.14.6, encoded by SAQ_RS05560.
- 7-Aminoclonazepam [extracellular space] ⇌ 7-Aminoclonazepam [cytosol]. 7-Aminoclonazepam transport, reversible, hypothetical reaction, no gene assigned.
- 7-Amino Nitrozepam [extracellular space] ⇌ 7-Amino Nitrozepam [cytosol]. 7-Amino Nitrozepam transport, reversible, hypothetical reaction, no gene assigned.
- Chloramphenicol [extracellular space] ⇌ Chloramphenicol [cytosol]. Chloramphenicol transport, reversible, hypothetical reaction, no gene assigned.
- Clonazepam [extracellular space] ⇌ Clonazepam [cytosol]. Clonazepam transport, reversible, hypothetical reaction, no gene assigned.
- Nitrosochloramphenicol [extracellular space] ⇌ Nitrosochloramphenicol [cytosol]. Nitrosochloramphenicol transport, reversible, hypothetical reaction, no gene assigned.
- Nitrazepam, Benzalin, Neozepam [extracellular space] ⇌ Nitrazepam, Benzalin, Neozepam [cytosol]. Nitrazepam transport, reversible, hypothetical reaction, no gene assigned.
- ATP [cytosol] + Cu2+ [extracellular space] + H2O [cytosol] → ADP [cytosol] + Cu2+ [cytosol] + H+ [cytosol] + phosphate [cytosol]. Copper transport via ABC system (EC 3.6.3.4), encoded by SAQ_RS12900 or SAQ_RS09745 or SAQ_RS10270 or SAQ_RS18300 or SAQ_RS07550.
- ATP [cytosol] + Cu2+ [cytosol] + H2O [cytosol] → ADP [cytosol] + Cu2+ [extracellular space] + H+ [cytosol] + phosphate [cytosol]. Copper export via ATPase (EC 3.6.3, 3.6.3.4), encoded by SAQ_RS10270 or SAQ_RS18300 or SAQ_RS07550 or SAQ_RS12900 or SAQ_RS09745.
- ATP [cytosol] + H2O [cytosol] + potassium [extracellular space] → ADP [cytosol] + H+ [extracellular space] + potassium [cytosol] + phosphate [cytosol]. H+/K+ Gastric/Non-Gastric P-ATPase And ABC ATPase (EC 3.6.3.10, 3.6.3.12), encoded by SAQ_RS08815 or SAQ_RS08810 or SAQ_RS08820.
- potassium [extracellular space] ⇌ potassium [cytosol]. potassium transport via uniport reversible (facilitated diffusion), no gene assigned.
- H+ [extracellular space] + potassium [cytosol] → H+ [cytosol] + potassium [extracellular space]. potassium proton antiporter irreversible, encoded by SAQ_RS07535 or SAQ_RS20090.
- potassium [cytosol] + Ammonium [extracellular space] → potassium [extracellular space] + Ammonium [cytosol]. ammonium transport out via K+ antiport, encoded by SAQ_RS08710.
- ATP [cytosol] + H2O [cytosol] + magnesium [extracellular space] → ADP [cytosol] + H+ [cytosol] + magnesium [cytosol] + phosphate [cytosol]. magnesium transport via ABC system (EC 3.6.3.2), no gene assigned.
- magnesium [cytosol] ⇌ magnesium [extracellular space]. magnesium transport in/out via permease (no H+), encoded by SAQ_RS10810.
- ATP [cytosol] + H2O [cytosol] + D-ribose [cytosol] → ADP [cytosol] + H+ [cytosol] + phosphate [cytosol] + D-ribose [extracellular space]. D-ribose transport out via ABC system, encoded by unknown genes and SAQ_RS05340 and unknown gene.
- ATP [cytosol] + H2O [cytosol] + D-ribose [extracellular space] → ADP [cytosol] + H+ [cytosol] + phosphate [cytosol] + D-ribose [cytosol]. D-ribose transport via ABC system (EC 3.6.3.17), encoded by (SAQ_RS05340 and unknown genes or SAQ_RS05335.

Subsystem: Transport, extracellular